octane oxidation in an organism or community that the file does not name
Subsystem of filtered-Reactions.tbl (DriesClose/Validation-PaRMMoSaHN), a genome-scale metabolic model of an organism or community that the file does not name. It holds 25 reactions and 1 gene.

- H2O + NADP + 2,5-Dioxopentanoate ⇌ 2 H+ + 2-Oxoglutarate + NADPH in the cytosol. 2,5-dioxopentanoate:NADP+ 5-oxidoreductase (EC 1.2.1.3, 1.1.1.70), encoded by OCPOBL_10960. KEGG R00264; MetaNetX MNXR106443.
- H2O + NAD + Acetaldehyde → 2 H+ + NADH + Acetate in the cytosol. Acetaldehyde:NAD+ oxidoreductase (EC 1.2.1.3, 1.1.1.70), encoded by OCPOBL_10960. KEGG R00710; MetaNetX MNXR95749.
- 2 H+ + NADH + beta-Alanine ⇌ H2O + NAD + 3-Aminopropanal in the cytosol. 3-aminopropanal:NAD+ oxidoreductase (EC 1.2.1.3, 1.1.1.70), encoded by OCPOBL_10960. KEGG R00904; MetaNetX MNXR95748.
- H2O + NAD + D-Glyceraldehyde → 2 H+ + NADH + Glycerate in the cytosol. D-Glyceraldehyde:NAD+ oxidoreductase (EC 1.2.1.3, 1.1.1.70), encoded by OCPOBL_10960. KEGG R01752; MetaNetX MNXR100310.
- H2O + NADP + 4-Aminobutanal → 2 H+ + NADPH + GABA in the cytosol. 4-Aminobutyraldehyde:NAD+ oxidoreductase (EC 1.2.1.3, 1.1.1.70), encoded by OCPOBL_10960. KEGG R01986; MetaNetX MNXR94991.
- H2O + NAD + 4-Aminobutanal → 2 H+ + NADH + GABA in the cytosol. 4-aminobutanal:NAD+ 1-oxidoreductase (EC 1.2.1.3, 1.1.1.70), encoded by OCPOBL_10960. KEGG R02549; MetaNetX MNXR95191.
- H2O + NAD + Indoleacetaldehyde ⇌ 2 H+ + NADH + Indoleacetate in the cytosol. Indole-3-acetaldehyde:NAD+ oxidoreductase (EC 1.2.1.3, 1.1.1.70), encoded by OCPOBL_10960. KEGG R02678; MetaNetX MNXR95744.
- H2O + NAD + 2-Propyn-1-al ⇌ 2 H+ + NADH + Propynoate in the cytosol. 2-Propyn-1-al:NAD+ oxidoreductase (EC 1.2.1.3, 1.1.1.70), encoded by OCPOBL_10960. KEGG R02940; MetaNetX MNXR107839.
- 2 H2O + NAD + Glucurone → 3 H+ + NADH + D-Glucarate in the cytosol. D-Glucuronolactone:NAD+ oxidoreductase (EC 1.2.1.3, 1.1.1.70), encoded by OCPOBL_10960. KEGG R02957; MetaNetX MNXR95753.
- H2O + NAD + 4-Trimethylammoniobutanal ⇌ 2 H+ + NADH + gamma-butyrobetaine in the cytosol. 4-Trimethylammoniobutanal:NAD+ 1-oxidoreductase (EC 1.2.1.3, 1.1.1.70), encoded by OCPOBL_10960. KEGG R03283; MetaNetX MNXR108074.
- H2O + NAD + Protocatechuatealdehyde ⇌ 2 H+ + NADH + Homoprotocatechuate in the cytosol. 3,4-Dihydroxyphenylacetaldehyde:NAD+ oxidoreductase (EC 1.2.1.3, 1.1.1.70), encoded by OCPOBL_10960. KEGG R03300; MetaNetX MNXR94831.
- H2O + NAD + 3-Oxo-2-methylpropanoate ⇌ 2 H+ + NADH + Methylmalonate in the cytosol. (S)-Methylmalonate semialdehyde:NAD+ oxidoreductase (EC 1.2.1.3, 1.1.1.70), encoded by OCPOBL_10960.
- H2O + NAD + Imidazole acetaldehyde ⇌ 2 H+ + NADH + 4-Imidazoleacetate in the cytosol. Imidazole acetaldehyde:NAD+ oxidoreductase (EC 1.2.1.3, 1.1.1.70), encoded by OCPOBL_10960. KEGG R04065; MetaNetX MNXR95745.
- H2O + NAD + 3alpha,7alpha-Dihydroxy-5beta-cholestan-26-al ⇌ 2 H+ + NADH + 3alpha,7alpha-Dihydroxy-5beta-cholestanate in the cytosol. 3alpha,7alpha-Dihydroxy-5beta-cholestan-26-al:NAD+ oxidoreductase (EC 1.2.1.3, 1.1.1.70), encoded by OCPOBL_10960. KEGG R04506; MetaNetX MNXR108934.
- H2O + NAD + 3,4-Dihydroxymandelaldehyde ⇌ 2 H+ + NADH + Dihydroxymandelic acid in the cytosol. 3,4-Dihydroxymandelaldehyde:NAD+ oxidoreductase (EC 1.2.1.3, 1.1.1.70), encoded by OCPOBL_10960. KEGG R04882; MetaNetX MNXR109188.
- H2O + NAD + 3-Methoxy-4-hydroxyphenylglycolaldehyde ⇌ 2 H+ + NADH + Vanillylmandelic acid in the cytosol. 3-Methoxy-4-hydroxyphenylglycolaldehyde:NAD+ oxidoreductase (EC 1.2.1.3, 1.1.1.70), encoded by OCPOBL_10960. KEGG R04891; MetaNetX MNXR109196.
- H2O + NAD + 5-Hydroxyindoleacetaldehyde ⇌ 2 H+ + NADH + 5-Hydroxyindoleacetate in the cytosol. 5-Hydroxyindoleacetaldehyde:NAD+ oxidoreductase (EC 1.2.1.3, 1.1.1.70), encoded by OCPOBL_10960. KEGG R04903; MetaNetX MNXR109205.
- H2O + NAD + N4-Acetylaminobutanal ⇌ 2 H+ + NADH + 4-Acetamidobutanoate in the cytosol. N4-Acetylaminobutanal:NAD+ oxidoreductase (EC 1.2.1.3, 1.1.1.70), encoded by OCPOBL_10960. KEGG R05050; MetaNetX MNXR101805.
- H2O + NAD + 2-Chloroethanal ⇌ 2 H+ + NADH + Chloroacetic acid in the cytosol. Chloroacetaldehyde:NAD+ oxidoreductase (EC 1.2.1.3, 1.1.1.70), encoded by OCPOBL_10960. KEGG R05286; MetaNetX MNXR109457.
- H2O + NAD + Perillaldehyde ⇌ 2 H+ + NADH + Perillic acid in the cytosol. Aldehyde:NAD+ oxidoreductase (EC 1.2.1.3, 1.1.1.70), encoded by OCPOBL_10960. KEGG R06366; MetaNetX MNXR110183.
- H2O + NAD + octanal ⇌ 2 H+ + NADH + octanoate in the cytosol. 1-octanal dehydrogenase (NAD+) (EC 1.2.1.3, 1.1.1.70), encoded by OCPOBL_10960. MetaNetX MNXR95760.
- H2O + NAD + 1-Octanal ⇌ 2 H+ + NADH + octanoate in the cytosol. fatty aldehyde dehydrogenase (EC 1.2.1.3, 1.1.1.70), encoded by OCPOBL_10960.
- H2O + NADP + Acetaldehyde → 2 H+ + NADPH + Acetate in the cytosol. aldehyde dehydrogenase, putative / antiquitin, putative (EC 1.2.1.3, 1.1.1.70), encoded by OCPOBL_10960.
- H2O + NAD + 3-Butyn-1-al ⇌ 2 H+ + NADH + 3-Butynoate in the cytosol. 3-Butyn-1-al:NAD+ oxidoreductase (EC 1.2.1.3, 1.1.1.70), encoded by OCPOBL_10960.
- H2O + NAD + 2-Oxopropanal → Pyruvate + 2 H+ + NADH in the cytosol. ALDEHYDE DEHYDROGENASE (EC 1.2.1.3, 1.1.1.70), encoded by OCPOBL_10960.